Pathway: Metabolic pathways - Paenibacillus sp. FSL R7-0331 (part 3 of 7)
KEGG pathway paee01100
Organism: Paenibacillus sp. FSL R7-0331 (Prokaryotes > Bacteria > Bacilli > Paenibacillus)
Derived from the reference map by orthology, which does not show that the pathway is active here.

## Galactose degradation, Leloir pathway, galactose => alpha-D-glucose-1P (module M00632, complete in this genome)
Step 2: alpha-D-Galactose <=> alpha-D-Galactose 1-phosphate. ATP + alpha-D-Galactose <=> ADP + alpha-D-Galactose 1-phosphate (R01092, EC 2.7.1.6). Catalysed by galactokinase: R70331_08980.
Step 3: alpha-D-Galactose 1-phosphate + UDP-glucose <=> UDP-alpha-D-galactose + D-Glucose 1-phosphate. UDP-glucose + alpha-D-Galactose 1-phosphate <=> D-Glucose 1-phosphate + UDP-alpha-D-galactose (R00955, EC 2.7.7.12). Catalysed by UDPglucose--hexose-1-phosphate uridylyltransferase: R70331_08990.
Step 4: UDP-alpha-D-galactose <=> UDP-glucose. UDP-glucose <=> UDP-alpha-D-galactose (R00291, EC 5.1.3.2). Catalysed by UDP-glucose 4-epimerase: R70331_08985.

## Leucine biosynthesis, 2-oxoisovalerate => 2-oxoisocaproate (module M00432, complete in this genome)
Step 1: 3-Methyl-2-oxobutanoic acid + Acetyl-CoA <=> alpha-Isopropylmalate. alpha-Isopropylmalate + CoA <=> Acetyl-CoA + 3-Methyl-2-oxobutanoic acid + H2O (R01213, EC 2.3.3.13). Catalysed by 2-isopropylmalate synthase: R70331_04900, R70331_06440, R70331_11300.
Step 2: alpha-Isopropylmalate => (2R,3S)-3-Isopropylmalate. alpha-Isopropylmalate <=> 2-Isopropylmaleate + H2O (R03968, EC 4.2.1.33). Catalysed by 3-isopropylmalate/(R)-2-methylmalate dehydratase large subunit: R70331_20125; 3-isopropylmalate/(R)-2-methylmalate dehydratase small subunit: R70331_20120. Then: (2R,3S)-3-Isopropylmalate <=> 2-Isopropylmaleate + H2O (R04001, EC 4.2.1.33). Catalysed by 3-isopropylmalate/(R)-2-methylmalate dehydratase large subunit: R70331_20125; 3-isopropylmalate/(R)-2-methylmalate dehydratase small subunit: R70331_20120.
Step 3: (2R,3S)-3-Isopropylmalate <=> 4-Methyl-2-oxopentanoate. (2R,3S)-3-Isopropylmalate + NAD+ <=> (2S)-2-Isopropyl-3-oxosuccinate + NADH + H+ (R04426, EC 1.1.1.85). Catalysed by 3-isopropylmalate dehydrogenase: R70331_06475. Then: 4-Methyl-2-oxopentanoate + CO2 <=> (2S)-2-Isopropyl-3-oxosuccinate (R01652). Non-enzymatic.

## Fatty acid biosynthesis, initiation (module M00082, complete in this genome)
Step 1: Acetyl-CoA <=> Malonyl-CoA. ATP + Acetyl-CoA + HCO3- <=> ADP + Orthophosphate + Malonyl-CoA (R00742, EC 6.4.1.2). Catalysed by acetyl-CoA carboxylase, biotin carboxylase subunit: R70331_21380; acetyl-CoA carboxylase carboxyl transferase subunit alpha: R70331_10215; acetyl-CoA carboxylase carboxyl transferase subunit beta: R70331_10210; acetyl-CoA carboxylase biotin carboxyl carrier protein: R70331_21385.
Step 2: Malonyl-CoA <=> Malonyl-[acyl-carrier protein]. Malonyl-CoA + Acyl-carrier protein <=> CoA + Malonyl-[acyl-carrier protein] (R01626, EC 2.3.1.39). Catalysed by [acyl-carrier-protein] S-malonyltransferase: R70331_07380, R70331_14360.
Step 3: From the substrate of step 1: Acetyl-CoA <=> Acetyl-[acyl-carrier protein]. Reaction R01624. No gene is listed for this step.
Step 4: Acetyl-[acyl-carrier protein] + Malonyl-[acyl-carrier protein] <=> Acetoacetyl-[acp]. Reaction R04355 (R70331_13610, R70331_14375, R70331_17595), as in step 1 of module M00083.
Alternative to steps 3-4: Acetyl-CoA + Malonyl-[acyl-carrier protein] <=> Acetoacetyl-[acp]. Acetyl-CoA + Malonyl-[acyl-carrier protein] <=> Acetoacetyl-[acp] + CoA + CO2 (R10707, EC 2.3.1.180). Catalysed by 3-oxoacyl-[acyl-carrier-protein] synthase III: R70331_13745, R70331_14355, R70331_26615, R70331_27760.

## dTDP-L-Rha biosynthesis, Glc-1P => dTDP-L-Rha (module M00793, complete in this genome)
Step 1: D-Glucose 1-phosphate <=> dTDP-glucose. dTTP + D-Glucose 1-phosphate <=> Diphosphate + dTDP-glucose (R02328, EC 2.7.7.24). Catalysed by glucose-1-phosphate thymidylyltransferase: R70331_26035, R70331_28760.
Step 2: dTDP-glucose <=> dTDP-4-oxo-6-deoxy-D-glucose. dTDP-glucose <=> dTDP-4-oxo-6-deoxy-D-glucose + H2O (R06513, EC 4.2.1.46). Catalysed by dTDP-glucose 4,6-dehydratase: R70331_28750.
Step 3: dTDP-4-oxo-6-deoxy-D-glucose <=> dTDP-4-dehydro-beta-L-rhamnose (R06514, EC 5.1.3.13). Catalysed by dTDP-4-dehydrorhamnose 3,5-epimerase: R70331_28755.
Step 4: dTDP-4-dehydro-beta-L-rhamnose <=> dTDP-L-rhamnose. dTDP-L-rhamnose + NADP+ <=> dTDP-4-dehydro-beta-L-rhamnose + NADPH + H+ (R02777, EC 1.1.1.133). Catalysed by dTDP-4-dehydrorhamnose reductase: R70331_25885, R70331_28745.

## Glycogen biosynthesis, glucose-1P => glycogen/starch (module M00854, complete in this genome)
Step 1: D-Glucose 1-phosphate <=> UDP-glucose. UTP + D-Glucose 1-phosphate <=> Diphosphate + UDP-glucose (R00289, EC 2.7.7.9). Catalysed by UTP--glucose-1-phosphate uridylyltransferase: R70331_04610, R70331_28850.
Step 2: UDP-glucose <=> Amylose. Reaction R00292. No gene is listed for this step.
Step 3: From the substrate of step 1: D-Glucose 1-phosphate <=> ADP-glucose. ATP + D-Glucose 1-phosphate <=> Diphosphate + ADP-glucose (R00948, EC 2.7.7.27). Catalysed by glucose-1-phosphate adenylyltransferase: glgC (R70331_02555), R70331_02560, glgC (R70331_16980).
Step 4: ADP-glucose <=> Amylose. ADP-glucose + Amylose <=> ADP + Amylose (R02421, EC 2.4.1.21). Catalysed by starch synthase: R70331_16970.
Step 5: Amylose <=> Starch (R02110, EC 2.4.1.18). Catalysed by 1,4-alpha-glucan branching enzyme: R70331_16975.

## Thiamine salvage pathway, HMP/HET => TMP (module M00899, complete in this genome)
Step 1: 5-(2-Hydroxyethyl)-4-methylthiazole <=> 4-Methyl-5-(2-phosphooxyethyl)thiazole. ATP + 5-(2-Hydroxyethyl)-4-methylthiazole <=> ADP + 4-Methyl-5-(2-phosphooxyethyl)thiazole (R04448, EC 2.7.1.50). Catalysed by hydroxyethylthiazole kinase: R70331_13490.
Step 2: New starting compound: 4-Amino-5-hydroxymethyl-2-methylpyrimidine <=> 4-Amino-2-methyl-5-(phosphooxymethyl)pyrimidine. ATP + 4-Amino-5-hydroxymethyl-2-methylpyrimidine <=> ADP + 4-Amino-2-methyl-5-(phosphooxymethyl)pyrimidine (R03471, EC 2.7.1.49). Catalysed by hydroxymethylpyrimidine/phosphomethylpyrimidine kinase: R70331_13485.
Step 3: 4-Amino-2-methyl-5-(phosphooxymethyl)pyrimidine <=> 4-Amino-5-hydroxymethyl-2-methylpyrimidine diphosphate. ATP + 4-Amino-2-methyl-5-(phosphooxymethyl)pyrimidine <=> ADP + 4-Amino-5-hydroxymethyl-2-methylpyrimidine diphosphate (R04509, EC 2.7.4.7). Catalysed by hydroxymethylpyrimidine/phosphomethylpyrimidine kinase: R70331_13485.
Step 4: 4-Amino-5-hydroxymethyl-2-methylpyrimidine diphosphate + 4-Methyl-5-(2-phosphooxyethyl)thiazole <=> Thiamin monophosphate. 4-Amino-5-hydroxymethyl-2-methylpyrimidine diphosphate + 4-Methyl-5-(2-phosphooxyethyl)thiazole <=> Diphosphate + Thiamin monophosphate (R03223, EC 2.5.1.3). Catalysed by thiamine-phosphate pyrophosphorylase: thiE (R70331_13480).

## Serine biosynthesis, glycerate-3P => serine (module M00020, complete in this genome)
Step 1: 3-Phospho-D-glycerate <=> 3-Phosphonooxypyruvate. 3-Phospho-D-glycerate + NAD+ <=> 3-Phosphonooxypyruvate + NADH + H+ (R01513, EC 1.1.1.95). Catalysed by D-3-phosphoglycerate dehydrogenase / 2-oxoglutarate reductase: R70331_20565.
Step 2: 3-Phosphonooxypyruvate <=> O-Phospho-L-serine. O-Phospho-L-serine + 2-Oxoglutarate <=> 3-Phosphonooxypyruvate + L-Glutamate (R04173, EC 2.6.1.52). Catalysed by phosphoserine aminotransferase: R70331_09435.
Step 3: O-Phospho-L-serine <=> L-Serine. O-Phospho-L-serine + H2O <=> L-Serine + Orthophosphate (R00582, EC 3.1.3.3). Catalysed by phosphoserine phosphatase: R70331_17190.

## C10-C20 isoprenoid biosynthesis, bacteria (module M00364, complete in this genome)
Step 1: Dimethylallyl diphosphate + Isopentenyl diphosphate <=> Geranyl diphosphate. Dimethylallyl diphosphate + Isopentenyl diphosphate <=> Diphosphate + Geranyl diphosphate (R01658, EC 2.5.1.1). Catalysed by geranylgeranyl diphosphate synthase, type II: R70331_21340.
Step 2: Geranyl diphosphate + Isopentenyl diphosphate <=> trans,trans-Farnesyl diphosphate. Geranyl diphosphate + Isopentenyl diphosphate <=> Diphosphate + trans,trans-Farnesyl diphosphate (R02003, EC 2.5.1.10). Catalysed by geranylgeranyl diphosphate synthase, type II: R70331_21340.
Step 3: trans,trans-Farnesyl diphosphate + Isopentenyl diphosphate <=> Geranylgeranyl diphosphate. trans,trans-Farnesyl diphosphate + Isopentenyl diphosphate <=> Diphosphate + Geranylgeranyl diphosphate (R02061, EC 2.5.1.29). Catalysed by geranylgeranyl diphosphate synthase, type II: R70331_21340.

## Proline biosynthesis, glutamate => proline (module M00015, complete in this genome)
Step 1: L-Glutamate <=> L-Glutamyl 5-phosphate. ATP + L-Glutamate <=> ADP + L-Glutamyl 5-phosphate (R00239, EC 2.7.2.11). Catalysed by glutamate 5-kinase: R70331_20145.
Step 2: L-Glutamyl 5-phosphate <=> L-Glutamate 5-semialdehyde. L-Glutamate 5-semialdehyde + Orthophosphate + NADP+ <=> L-Glutamyl 5-phosphate + NADPH + H+ (R03313, EC 1.2.1.41). Catalysed by glutamate-5-semialdehyde dehydrogenase: proA (R70331_20150).
Step 3: L-Glutamate 5-semialdehyde <=> (S)-1-Pyrroline-5-carboxylate. L-Glutamate 5-semialdehyde <=> (S)-1-Pyrroline-5-carboxylate + H2O (R03314). Non-enzymatic.
Step 4: (S)-1-Pyrroline-5-carboxylate <=> L-Proline. L-Proline + NADP+ <=> (S)-1-Pyrroline-5-carboxylate + NADPH + H+ (R01251, EC 1.5.1.2). Catalysed by pyrroline-5-carboxylate reductase: R70331_19255, R70331_20155.

## Pyruvate oxidation, pyruvate => acetyl-CoA (module M00307, complete in this genome)
Step 1: Pyruvate + Thiamin diphosphate => 2-(alpha-Hydroxyethyl)thiamine diphosphate. Pyruvate + Thiamin diphosphate <=> 2-(alpha-Hydroxyethyl)thiamine diphosphate + CO2 (R00014, EC 1.2.4.1, 2.2.1.6). Catalysed by pyruvate dehydrogenase E1 component subunit alpha: R70331_17080; pyruvate dehydrogenase E1 component subunit beta: R70331_17075; acetolactate synthase I/II/III large subunit: R70331_06425, R70331_15510, R70331_20585, R70331_28785; acetolactate synthase I/III small subunit: R70331_06430.
Step 2: 2-(alpha-Hydroxyethyl)thiamine diphosphate + Enzyme N6-(lipoyl)lysine <=> [Dihydrolipoyllysine-residue acetyltransferase] S-acetyldihydrolipoyllysine + Thiamin diphosphate (R03270, EC 1.2.4.1). Catalysed by pyruvate dehydrogenase E1 component subunit alpha: R70331_17080; pyruvate dehydrogenase E1 component subunit beta: R70331_17075.
Step 3: [Dihydrolipoyllysine-residue acetyltransferase] S-acetyldihydrolipoyllysine => Acetyl-CoA + Enzyme N6-(dihydrolipoyl)lysine. Acetyl-CoA + Enzyme N6-(dihydrolipoyl)lysine <=> CoA + [Dihydrolipoyllysine-residue acetyltransferase] S-acetyldihydrolipoyllysine (R02569, EC 2.3.1.12). Catalysed by pyruvate dehydrogenase E2 component (dihydrolipoyllysine-residue acetyltransferase): R70331_17070.
Alternative to steps 1-3: Pyruvate <=> Acetyl-CoA. Pyruvate + CoA + NAD+ <=> Acetyl-CoA + CO2 + NADH + H+ (R00209, EC 1.2.1.104). Catalysed by pyruvate dehydrogenase E1 component subunit alpha: R70331_17080; pyruvate dehydrogenase E1 component subunit beta: R70331_17075; dihydrolipoyl dehydrogenase: R70331_17065, R70331_21175; pyruvate dehydrogenase E2 component (dihydrolipoyllysine-residue acetyltransferase): R70331_17070. Alternatively: 2 Reduced ferredoxin + Acetyl-CoA + CO2 + 2 H+ <=> 2 Oxidized ferredoxin + Pyruvate + CoA (R01196, EC 1.2.7.1). Catalysed by pyruvate ferredoxin oxidoreductase alpha subunit: R70331_15225, R70331_17550; pyruvate ferredoxin oxidoreductase gamma subunit: R70331_15220.
Step 4: Enzyme N6-(dihydrolipoyl)lysine <=> Enzyme N6-(lipoyl)lysine. Reaction R07618 (R70331_17065, R70331_21175), as in step 6 of module M00009.

## Phosphatidylethanolamine (PE) biosynthesis, PA => PS => PE (module M00093, complete in this genome)
Step 1: Phosphatidate <=> CDP-diacylglycerol. CTP + Phosphatidate <=> Diphosphate + CDP-diacylglycerol (R01799, EC 2.7.7.41). Catalysed by phosphatidate cytidylyltransferase: R70331_18335, R70331_30555.
Step 2: CDP-diacylglycerol <=> Phosphatidylserine. CDP-diacylglycerol + L-Serine <=> CMP + Phosphatidylserine (R01800, EC 2.7.8.8). Catalysed by CDP-diacylglycerol---serine O-phosphatidyltransferase: R70331_16110, R70331_28625.
Step 3: Phosphatidylserine <=> Phosphatidylethanolamine. Phosphatidylserine <=> Phosphatidylethanolamine + CO2 (R02055, EC 4.1.1.65). Catalysed by phosphatidylserine decarboxylase: R70331_26070.

## Arginine biosynthesis, ornithine => arginine (module M00844, complete in this genome)
Step 1: Carbamoyl phosphate + L-Ornithine <=> L-Citrulline. Carbamoyl phosphate + L-Ornithine <=> Orthophosphate + L-Citrulline (R01398, EC 2.1.3.3). Catalysed by ornithine carbamoyltransferase: R70331_29060.
Step 2: L-Citrulline + L-Aspartate <=> N-(L-Arginino)succinate. ATP + L-Citrulline + L-Aspartate <=> AMP + Diphosphate + N-(L-Arginino)succinate (R01954, EC 6.3.4.5). Catalysed by argininosuccinate synthase: R70331_29055.
Step 3: N-(L-Arginino)succinate <=> L-Arginine + Fumarate. N-(L-Arginino)succinate <=> Fumarate + L-Arginine (R01086, EC 4.3.2.1). Catalysed by argininosuccinate lyase: R70331_29050.

## Cysteine biosynthesis, serine => cysteine (module M00021, complete in this genome)
Step 1: L-Serine <=> O-Acetyl-L-serine. L-Serine + Acetyl-CoA <=> O-Acetyl-L-serine + CoA (R00586, EC 2.3.1.30). Catalysed by serine O-acetyltransferase: R70331_28595.
Step 2: O-Acetyl-L-serine + Hydrogen sulfide <=> L-Cysteine. O-Acetyl-L-serine + Hydrogen sulfide <=> L-Cysteine + Acetate (R00897, EC 2.5.1.47). Catalysed by cysteine synthase: R70331_00335, R70331_12445.

## Phosphate acetyltransferase-acetate kinase pathway, acetyl-CoA => acetate (module M00579, complete in this genome)
Step 1: Acetyl-CoA <=> Acetyl phosphate. Acetyl-CoA + Orthophosphate <=> CoA + Acetyl phosphate (R00230, EC 2.3.1.8). Catalysed by putative phosphotransacetylase: R70331_18090.
Step 2: Acetyl phosphate <=> Acetate. ATP + Acetate <=> ADP + Acetyl phosphate (R00315, EC 2.7.2.1). Catalysed by acetate kinase: R70331_20175.

## Reductive pentose phosphate cycle (Calvin cycle) (module M00165, partly present)
Step 1: CO2 + D-Ribulose 1,5-bisphosphate <=> 3-Phospho-D-glycerate. Reaction R00024. No gene is listed for this step.
Step 2: 3-Phospho-D-glycerate <=> 3-Phospho-D-glyceroyl phosphate. Reaction R01512 (pgk), as in step 7 of module M00001.
Step 3: 3-Phospho-D-glyceroyl phosphate <=> D-Glyceraldehyde 3-phosphate. Reaction R01061 (R70331_00885), as in step 6 of module M00001.
Step 4: D-Glyceraldehyde 3-phosphate <=> Glycerone phosphate. Reaction R01015 (tpiA), as in step 5 of module M00001.
Step 5: D-Glyceraldehyde 3-phosphate + Glycerone phosphate <=> D-Fructose 1,6-bisphosphate. Reaction R01068 (R70331_00600), as in step 4 of module M00001.
Step 6: D-Fructose 1,6-bisphosphate <=> D-Fructose 6-phosphate. D-Fructose 1,6-bisphosphate + H2O <=> D-Fructose 6-phosphate + Orthophosphate (R00762, EC 3.1.3.11). Catalysed by fructose-1,6-bisphosphatase II: glpX (R70331_05045).
Step 7: D-Fructose 6-phosphate + D-Glyceraldehyde 3-phosphate <=> D-Erythrose 4-phosphate + D-Xylulose 5-phosphate. Reaction R01067 (R70331_05965), as in step 8 of module M00004.
Step 8: D-Erythrose 4-phosphate + Glycerone phosphate <=> Sedoheptulose 1,7-bisphosphate. Sedoheptulose 1,7-bisphosphate <=> Glycerone phosphate + D-Erythrose 4-phosphate (R01829, EC 4.1.2.13). Catalysed by fructose-bisphosphate aldolase, class II: R70331_00600.
Step 9: From the product of step 7: D-Erythrose 4-phosphate + D-Fructose 6-phosphate <=> Sedoheptulose 7-phosphate + D-Glyceraldehyde 3-phosphate. Reaction R08575 (R70331_13305, R70331_15755), as in step 7 of module M00004.
Step 10: From the product of step 8: Sedoheptulose 1,7-bisphosphate <=> Sedoheptulose 7-phosphate. Reaction R01845. No gene is listed for this step.
Step 11: Sedoheptulose 7-phosphate + D-Glyceraldehyde 3-phosphate <=> D-Ribose 5-phosphate + D-Xylulose 5-phosphate. Reaction R01641 (R70331_05965), as in step 6 of module M00004.
Step 12: D-Ribose 5-phosphate <=> D-Ribulose 5-phosphate. Reaction R01056 (R70331_13330, R70331_16380), as in step 5 of module M00004.
Step 13: From the product of step 11: D-Xylulose 5-phosphate <=> D-Ribulose 5-phosphate. Reaction R01529 (R70331_13135), as in step 4 of module M00004.
Step 14: D-Ribulose 5-phosphate <=> D-Ribulose 1,5-bisphosphate. Reaction R01523. No gene is listed for this step.

## Reductive citrate cycle (Arnon-Buchanan cycle) (module M00173, partly present)
Step 1: Acetyl-CoA <=> Pyruvate. Reaction R01196 (R70331_15225, R70331_17550, R70331_15220), as in the alternative to steps 1-3 of module M00307.
Step 2: Pyruvate <=> Phosphoenolpyruvate. ATP + Pyruvate + Orthophosphate <=> AMP + Phosphoenolpyruvate + Diphosphate (R00206, EC 2.7.9.1). Catalysed by pyruvate, orthophosphate dikinase: R70331_07795.
Step 3: Phosphoenolpyruvate <=> Oxaloacetate. Orthophosphate + Oxaloacetate <=> H2O + Phosphoenolpyruvate + CO2 (R00345, EC 4.1.1.31). Catalysed by phosphoenolpyruvate carboxylase: R70331_28145.
Step 4: Oxaloacetate <=> (S)-Malate. Reaction R00342 (R70331_10265), as in step 10 of module M00009.
Step 5: (S)-Malate <=> Fumarate. Reaction R01082 (R70331_10310), as in step 9 of module M00009.
Step 6: Fumarate <=> Succinate. Reaction R02164 (sdhA, sdhB, R70331_26170), as in step 8 of module M00009.
Step 7: Succinate <=> Succinyl-CoA. Reaction R00405 (R70331_18575, sucC), as in step 7 of module M00009.
Step 8: Succinyl-CoA <=> 2-Oxoglutarate. Reaction R01197. No gene is listed for this step.
Step 9: 2-Oxoglutarate <=> Isocitrate. Reaction R00267 (R70331_10260), as in step 3 of module M00009.
Step 10: Isocitrate <=> cis-Aconitate. Reaction R01900 (R70331_02705), as in step 2 of module M00009.
Step 11: cis-Aconitate <=> Citrate. Reaction R01325 (R70331_02705), as in step 2 of module M00009.
Step 12: Citrate <=> (3S)-Citryl-CoA. Reaction R01322. No gene is listed for this step.
Step 13: (3S)-Citryl-CoA <=> Oxaloacetate + Acetyl-CoA. Reaction R00354. No gene is listed for this step.

## Cobalamin biosynthesis, anaerobic, uroporphyrinogen III => sirohydrochlorin => cobyrinate a,c-diamide (module M00924, partly present)
Step 1: Uroporphyrinogen III <=> Precorrin 2. 2 S-Adenosyl-L-methionine + Uroporphyrinogen III <=> 2 S-Adenosyl-L-homocysteine + Precorrin 2 (R03194, EC 2.1.1.107). Catalysed by uroporphyrin-III C-methyltransferase: R70331_15040; uroporphyrinogen III methyltransferase / synthase: R70331_24760.
Step 2: Precorrin 2 <=> Sirohydrochlorin. Precorrin 2 + NAD+ <=> Sirohydrochlorin + NADH + H+ (R03947, EC 1.3.1.76). Catalysed by precorrin-2 dehydrogenase: R70331_24770.
Step 3: Sirohydrochlorin <=> Cobalt-sirohydrochlorin. Reaction R05807. No gene is listed for this step.
Step 4: Cobalt-sirohydrochlorin <=> Cobalt-factor III. Cobalt-sirohydrochlorin + S-Adenosyl-L-methionine <=> Cobalt-factor III + S-Adenosyl-L-homocysteine (R05808, EC 2.1.1.151). Catalysed by precorrin-2/cobalt-factor-2 C20-methyltransferase: R70331_09290.
Step 5: Cobalt-factor III <=> Cobalt-precorrin 4. Reaction R11580. No gene is listed for this step.
Step 6: Cobalt-precorrin 4 <=> Cobalt-precorrin 5A. Cobalt-precorrin 4 + S-Adenosyl-L-methionine <=> Cobalt-precorrin 5A + S-Adenosyl-L-homocysteine (R05810, EC 2.1.1.271). Catalysed by precorrin-4/cobalt-precorrin-4 C11-methyltransferase: R70331_09295.
Step 7: Cobalt-precorrin 5A <=> Cobalt-precorrin 5B. Cobalt-precorrin 5A + H2O <=> Cobalt-precorrin 5B + Acetaldehyde (R07772, EC 3.7.1.12). Catalysed by cobalt-precorrin 5A hydrolase: R70331_09300.
Step 8: Cobalt-precorrin 5B <=> Cobalt-precorrin 6. Cobalt-precorrin 5B + S-Adenosyl-L-methionine <=> Cobalt-precorrin 6 + S-Adenosyl-L-homocysteine (R07773, EC 2.1.1.195). Catalysed by cobalt-precorrin-5B (C1)-methyltransferase: R70331_09280.
Step 9: Cobalt-precorrin 6 <=> Cobalt-dihydro-precorrin 6. Reaction R05812. No gene is listed for this step.
Step 10: Cobalt-dihydro-precorrin 6 <=> Cobalt-precorrin 7. Cobalt-dihydro-precorrin 6 + S-Adenosyl-L-methionine <=> Cobalt-precorrin 7 + S-Adenosyl-L-homocysteine + CO2 (R07774, EC 2.1.1.196). Catalysed by precorrin-6B C5,15-methyltransferase / cobalt-precorrin-6B C5,C15-methyltransferase: R70331_09285.
Step 11: Cobalt-precorrin 7 <=> Cobalt-precorrin 8. Cobalt-precorrin 7 + S-Adenosyl-L-methionine <=> Cobalt-precorrin 8 + S-Adenosyl-L-homocysteine (R07775, EC 2.1.1.289). Catalysed by precorrin-6B C5,15-methyltransferase / cobalt-precorrin-6B C5,C15-methyltransferase: R70331_09285.
Step 12: Cobalt-precorrin 8 <=> Cobyrinate (R05814, EC 5.4.99.60). Catalysed by precorrin-8X/cobalt-precorrin-8 methylmutase: R70331_09275.
Step 13: Cobyrinate <=> Cob(II)yrinate a,c diamide. Cobyrinate + 2 L-Glutamine + 2 ATP + 2 H2O <=> Cob(II)yrinate a,c diamide + 2 L-Glutamate + 2 ADP + 2 Orthophosphate (R05815, EC 6.3.5.11). Catalysed by cobyrinic acid a,c-diamide synthase: R70331_09305.

## Lysine biosynthesis, succinyl-DAP pathway, aspartate => lysine (module M00016, partly present)
Step 1: L-Aspartate <=> 4-Phospho-L-aspartate. Reaction R00480 (R70331_18220, R70331_21440), as in step 1 of module M00017.
Step 2: 4-Phospho-L-aspartate <=> L-Aspartate 4-semialdehyde. Reaction R02291 (R70331_13460), as in step 2 of module M00017.
Step 3: L-Aspartate 4-semialdehyde <=> (2S,4S)-4-Hydroxy-2,3,4,5-tetrahydrodipicolinate. Reaction R10147 (R70331_13955, R70331_18075, R70331_18215, R70331_22780), as in step 3 of module M00527.
Step 4: (2S,4S)-4-Hydroxy-2,3,4,5-tetrahydrodipicolinate <=> 2,3,4,5-Tetrahydrodipicolinate. Reaction R04198 (R70331_07880, R70331_20260), as in step 4 of module M00527. Alternatively: Reaction R04199 (R70331_07880, R70331_20260), as in step 4 of module M00527.
Step 5: 2,3,4,5-Tetrahydrodipicolinate <=> N-Succinyl-2-L-amino-6-oxoheptanedioate. Reaction R04365. No gene is listed for this step.
Step 6: N-Succinyl-2-L-amino-6-oxoheptanedioate <=> N-Succinyl-LL-2,6-diaminoheptanedioate. N-Succinyl-LL-2,6-diaminoheptanedioate + 2-Oxoglutarate <=> N-Succinyl-2-L-amino-6-oxoheptanedioate + L-Glutamate (R04475, EC 2.6.1.17). Catalysed by acetylornithine/N-succinyldiaminopimelate aminotransferase: R70331_29065.
Step 7: N-Succinyl-LL-2,6-diaminoheptanedioate <=> LL-2,6-Diaminoheptanedioate. N-Succinyl-LL-2,6-diaminoheptanedioate + H2O <=> Succinate + LL-2,6-Diaminoheptanedioate (R02734, EC 3.5.1.18). Catalysed by succinyl-diaminopimelate desuccinylase: R70331_10925, R70331_21035.
Step 8: LL-2,6-Diaminoheptanedioate <=> meso-2,6-Diaminoheptanedioate. Reaction R02735 (R70331_13040), as in step 6 of module M00527.
Step 9: meso-2,6-Diaminoheptanedioate <=> L-Lysine. Reaction R00451 (R70331_20765), as in step 7 of module M00527.

## Heme biosynthesis, plants and bacteria, glutamate => heme (module M00121, partly present)
Step 1: L-Glutamate <=> L-Glutamyl-tRNA(Glu). tRNA(Glu) + L-Glutamate + ATP <=> L-Glutamyl-tRNA(Glu) + Diphosphate + AMP (R05578, EC 6.1.1.24). Catalysed by nondiscriminating glutamyl-tRNA synthetase: R70331_28600.
Step 2: L-Glutamyl-tRNA(Glu) <=> (S)-4-Amino-5-oxopentanoate. Reaction R04109 (R70331_24780), as in step 1 of module M00926.
Step 3: (S)-4-Amino-5-oxopentanoate <=> 5-Aminolevulinate. Reaction R02272 (R70331_02755, R70331_24750), as in step 2 of module M00926.
Step 4: 5-Aminolevulinate <=> Porphobilinogen. Reaction R00036 (R70331_24755), as in step 3 of module M00926.
Step 5: Porphobilinogen <=> Hydroxymethylbilane. Reaction R00084 (R70331_24765), as in step 4 of module M00926.
Step 6: Hydroxymethylbilane <=> Uroporphyrinogen III. Reaction R03165 (R70331_29680, R70331_24760), as in step 5 of module M00926.
Step 7: Uroporphyrinogen III <=> Coproporphyrinogen III. Reaction R03197 (R70331_11115), as in step 6 of module M00926.
Step 8: Coproporphyrinogen III <=> Protoporphyrinogen IX. Reaction R03220 or R06895. No gene is listed for this step.
Step 9: Protoporphyrinogen IX <=> Protoporphyrin. Protoporphyrinogen IX + 3 Oxygen <=> Protoporphyrin + 3 Hydrogen peroxide (R03222, EC 1.3.3.4). Catalysed by protoporphyrinogen/coproporphyrinogen III oxidase: R70331_11125.
Step 10: Protoporphyrin <=> Heme. Protoporphyrin + Fe2+ <=> Heme + 2 H+ (R00310, EC 4.98.1.1). Catalysed by protoporphyrin/coproporphyrin ferrochelatase: R70331_06665, R70331_11120.

## Cobalamin biosynthesis, cobyrinate a,c-diamide => cobalamin (module M00122, partly present)
Step 1: Cob(II)yrinate a,c diamide <=> Adenosyl cobyrinate a,c diamide. 2 ATP + 2 Cob(II)yrinate a,c diamide + [Reduced NADPH---hemoprotein reductase] <=> 2 Triphosphate + 2 Adenosyl cobyrinate a,c diamide + [Oxidized NADPH---hemoprotein reductase] (R12184, EC 2.5.1.17). Catalysed by cob(I)alamin adenosyltransferase: R70331_09200.
Step 2: Adenosyl cobyrinate a,c diamide <=> Adenosyl cobyrinate hexaamide. Adenosyl cobyrinate a,c diamide + 4 L-Glutamine + 4 ATP + 4 H2O <=> Adenosyl cobyrinate hexaamide + 4 L-Glutamate + 4 Orthophosphate + 4 ADP (R05225, EC 6.3.5.10). Catalysed by adenosylcobyric acid synthase: R70331_06145.
Step 3: Adenosyl cobyrinate hexaamide <=> Adenosyl cobinamide. ATP + Adenosyl cobyrinate hexaamide + (R)-1-Aminopropan-2-ol <=> ADP + Orthophosphate + Adenosyl cobinamide (R07302, EC 6.3.1.10). Catalysed by adenosylcobinamide-phosphate synthase: R70331_06085.
Step 4: Adenosyl cobinamide <=> Adenosyl cobinamide phosphate. Adenosyl cobinamide + ATP <=> Adenosyl cobinamide phosphate + ADP (R05221, EC 2.7.1.156). Catalysed by adenosylcobinamide kinase / adenosylcobinamide-phosphate guanylyltransferase: R70331_06135. Alternatively: Adenosyl cobinamide + GTP <=> Adenosyl cobinamide phosphate + GDP (R06558, EC 2.7.1.156). Catalysed by adenosylcobinamide kinase / adenosylcobinamide-phosphate guanylyltransferase: R70331_06135.
Alternative to steps 3-4: Adenosyl cobyrinate hexaamide <=> Adenosyl cobinamide phosphate. Adenosyl cobyrinate hexaamide + D-1-Aminopropan-2-ol O-phosphate + ATP <=> Adenosyl cobinamide phosphate + ADP + Orthophosphate (R06529, EC 6.3.1.10). Catalysed by adenosylcobinamide-phosphate synthase: R70331_06085.
Step 5: Adenosyl cobinamide phosphate <=> Adenosine-GDP-cobinamide. Adenosyl cobinamide phosphate + GTP <=> Adenosine-GDP-cobinamide + Diphosphate (R05222, EC 2.7.7.62). Catalysed by adenosylcobinamide kinase / adenosylcobinamide-phosphate guanylyltransferase: R70331_06135.
Step 6: New starting compound: Dimethylbenzimidazole <=> N1-(5-Phospho-alpha-D-ribosyl)-5,6-dimethylbenzimidazole. Nicotinate D-ribonucleotide + Dimethylbenzimidazole <=> Nicotinate + N1-(5-Phospho-alpha-D-ribosyl)-5,6-dimethylbenzimidazole + H+ (R04148, EC 2.4.2.21). Catalysed by nicotinate-nucleotide--dimethylbenzimidazole phosphoribosyltransferase: R70331_06130.
Step 7: N1-(5-Phospho-alpha-D-ribosyl)-5,6-dimethylbenzimidazole <=> alpha-Ribazole. Reaction R04594. No gene is listed for this step.
Step 8: Adenosine-GDP-cobinamide + alpha-Ribazole <=> Cobamide coenzyme. Cobamide coenzyme + GMP <=> Adenosine-GDP-cobinamide + alpha-Ribazole (R05223, EC 2.7.8.26). Catalysed by adenosylcobinamide-GDP ribazoletransferase: R70331_06140.

## De novo pyrimidine biosynthesis, glutamine (+ PRPP) => UMP (module M00051, partly present)
Step 1: L-Glutamine <=> Carbamoyl phosphate. 2 ATP + L-Glutamine + HCO3- + H2O <=> 2 ADP + Orthophosphate + L-Glutamate + Carbamoyl phosphate (R00575, EC 6.3.5.5). Catalysed by carbamoyl-phosphate synthase large subunit: R70331_23280.
Step 2: Carbamoyl phosphate <=> N-Carbamoyl-L-aspartate. Carbamoyl phosphate + L-Aspartate <=> Orthophosphate + N-Carbamoyl-L-aspartate (R01397, EC 2.1.3.2). Catalysed by aspartate carbamoyltransferase catalytic subunit: R70331_23295.
Step 3: N-Carbamoyl-L-aspartate <=> (S)-Dihydroorotate. (S)-Dihydroorotate + H2O <=> N-Carbamoyl-L-aspartate (R01993, EC 3.5.2.3). Catalysed by dihydroorotase: R70331_23290.
Step 4: (S)-Dihydroorotate <=> Orotate. (S)-Dihydroorotate + Quinone <=> Orotate + Hydroquinone (R01868, EC 1.3.5.2). Catalysed by dihydroorotate dehydrogenase: R70331_11325. Alternatively: (S)-Dihydroorotate + NAD+ <=> Orotate + H+ + NADH (R01869, EC 1.3.1.14). Catalysed by dihydroorotate dehydrogenase electron transfer subunit: R70331_16905; dihydroorotate dehydrogenase (NAD+) catalytic subunit: R70331_16900.
Step 5: Orotate + 5-Phospho-alpha-D-ribose 1-diphosphate <=> Orotidine 5'-phosphate. Orotidine 5'-phosphate + Diphosphate <=> Orotate + 5-Phospho-alpha-D-ribose 1-diphosphate (R01870, EC 2.4.2.10). Catalysed by orotate phosphoribosyltransferase: R70331_23270.
Step 6: Orotidine 5'-phosphate <=> UMP. Orotidine 5'-phosphate <=> UMP + CO2 (R00965, EC 4.1.1.23). Catalysed by orotidine-5'-phosphate decarboxylase: R70331_23275.

## Tryptophan biosynthesis, chorismate => tryptophan (module M00023, partly present)
Step 1: Chorismate <=> Anthranilate. Chorismate + Ammonia <=> Anthranilate + Pyruvate + H2O (R00985, EC 4.1.3.27). Catalysed by anthranilate synthase component I: R70331_20370. Alternatively: Chorismate + L-Glutamine <=> Anthranilate + Pyruvate + L-Glutamate (R00986, EC 4.1.3.27). Catalysed by anthranilate synthase component I: R70331_20370.
Step 2: Anthranilate <=> N-(5-Phospho-D-ribosyl)anthranilate. N-(5-Phospho-D-ribosyl)anthranilate + Diphosphate <=> Anthranilate + 5-Phospho-alpha-D-ribose 1-diphosphate (R01073, EC 2.4.2.18). Catalysed by anthranilate phosphoribosyltransferase: R70331_15015, R70331_20365.
Step 3: N-(5-Phospho-D-ribosyl)anthranilate <=> 1-(2-Carboxyphenylamino)-1-deoxy-D-ribulose 5-phosphate (R03509, EC 5.3.1.24). Catalysed by phosphoribosylanthranilate isomerase: R70331_20355.
Step 4: 1-(2-Carboxyphenylamino)-1-deoxy-D-ribulose 5-phosphate <=> Indoleglycerol phosphate. 1-(2-Carboxyphenylamino)-1-deoxy-D-ribulose 5-phosphate <=> Indoleglycerol phosphate + CO2 + H2O (R03508, EC 4.1.1.48). Catalysed by indole-3-glycerol phosphate synthase: R70331_20360.
Step 5: Indoleglycerol phosphate <=> L-Tryptophan. L-Serine + Indoleglycerol phosphate <=> L-Tryptophan + D-Glyceraldehyde 3-phosphate + H2O (R02722, EC 4.2.1.20). Catalysed by tryptophan synthase alpha chain: R70331_20345; tryptophan synthase beta chain: R70331_20350.

## Thiamine biosynthesis, prokaryotes, AIR (+ DXP/tyrosine) => TMP/TPP (module M00127, partly present)
Step 1: Sulfur-carrier protein <=> Adenylyl-[sulfur-carrier protein]. Reaction R07459. No gene is listed for this step.
Step 2: Adenylyl-[sulfur-carrier protein] <=> Thiocarboxy-[sulfur-carrier protein]. [Enzyme]-S-sulfanylcysteine + Adenylyl-[sulfur-carrier protein] + Reduced acceptor <=> AMP + Thiocarboxy-[sulfur-carrier protein] + [Enzyme]-cysteine + Acceptor (R07461, EC 2.8.1.4). Catalysed by tRNA uracil 4-sulfurtransferase: R70331_23595.
Step 3: New starting compound: L-Tyrosine <=> Iminoglycine. L-Tyrosine + S-Adenosyl-L-methionine + Reduced acceptor <=> Iminoglycine + 4-Cresol + 5'-Deoxyadenosine + L-Methionine + Acceptor (R10246, EC 4.1.99.19). Catalysed by 2-iminoacetate synthase: R70331_10305, R70331_15245.
Step 4: 1-Deoxy-D-xylulose 5-phosphate + Iminoglycine + Thiocarboxy-[sulfur-carrier protein] <=> 2-[(2R,5Z)-2-Carboxy-4-methylthiazol-5(2H)-ylidene]ethyl phosphate. 1-Deoxy-D-xylulose 5-phosphate + Iminoglycine + Thiocarboxy-[sulfur-carrier protein] <=> 2-[(2R,5Z)-2-Carboxy-4-methylthiazol-5(2H)-ylidene]ethyl phosphate + Sulfur-carrier protein + 2 H2O (R10247, EC 2.8.1.10). Catalysed by thiazole synthase: R70331_10300.
Step 5: 2-[(2R,5Z)-2-Carboxy-4-methylthiazol-5(2H)-ylidene]ethyl phosphate <=> 2-(2-Carboxy-4-methylthiazol-5-yl)ethyl phosphate (R09977, EC 5.3.99.10). Catalysed by thiazole tautomerase (transcriptional regulator TenI): R70331_10290.
Step 6: New starting compound: Aminoimidazole ribotide <=> 4-Amino-2-methyl-5-(phosphooxymethyl)pyrimidine. Reaction R03472. No gene is listed for this step.
Step 7: 4-Amino-2-methyl-5-(phosphooxymethyl)pyrimidine <=> 4-Amino-5-hydroxymethyl-2-methylpyrimidine diphosphate. Reaction R04509 (R70331_13485), as in step 3 of module M00899.
Step 8: 4-Amino-5-hydroxymethyl-2-methylpyrimidine diphosphate + 2-(2-Carboxy-4-methylthiazol-5-yl)ethyl phosphate <=> Thiamin monophosphate. 4-Amino-5-hydroxymethyl-2-methylpyrimidine diphosphate + 2-(2-Carboxy-4-methylthiazol-5-yl)ethyl phosphate <=> Thiamin monophosphate + Diphosphate + CO2 (R10712, EC 2.5.1.3). Catalysed by thiamine-phosphate pyrophosphorylase: thiE.
Step 9: Thiamin monophosphate <=> Thiamin diphosphate. Reaction R00617. No gene is listed for this step.

## Pyrimidine degradation, uracil => beta-alanine, thymine => 3-aminoisobutanoate (module M00046, partly present)
Step 1: Uracil <=> 5,6-Dihydrouracil. 5,6-Dihydrouracil + NAD+ <=> Uracil + NADH + H+ (R00977, EC 1.3.1.1). Catalysed by dihydropyrimidine dehydrogenase (NAD+) subunit PreA: R70331_29895.
Step 2: 5,6-Dihydrouracil <=> 3-Ureidopropionate. 5,6-Dihydrouracil + H2O <=> 3-Ureidopropionate (R02269, EC 3.5.2.2). Catalysed by dihydropyrimidinase: R70331_29890.
Step 3: 3-Ureidopropionate <=> beta-Alanine. 3-Ureidopropionate + H2O <=> beta-Alanine + CO2 + Ammonia (R00905, EC 3.5.1.6). Catalysed by beta-ureidopropionase / N-carbamoyl-L-amino-acid hydrolase: R70331_01185.
Step 4: New starting compound: Thymine <=> (R)-5,6-Dihydrothymine. (R)-5,6-Dihydrothymine + NAD+ <=> Thymine + NADH + H+ (R11026, EC 1.3.1.1). Catalysed by dihydropyrimidine dehydrogenase (NAD+) subunit PreA: R70331_29895.
Step 5: (R)-5,6-Dihydrothymine <=> (R)-3-Ureidoisobutyrate. (R)-5,6-Dihydrothymine + H2O <=> (R)-3-Ureidoisobutyrate (R03055, EC 3.5.2.2). Catalysed by dihydropyrimidinase: R70331_29890.
Step 6: (R)-3-Ureidoisobutyrate <=> (R)-3-Amino-2-methylpropanoate. (R)-3-Ureidoisobutyrate + H2O <=> (R)-3-Amino-2-methylpropanoate + CO2 + Ammonia (R04666, EC 3.5.1.6). Catalysed by beta-ureidopropionase / N-carbamoyl-L-amino-acid hydrolase: R70331_01185.
